One subsystem of AGORA 1.03 Helicobacter winghamensis ATCC BAA-430, a genome-scale metabolic model of Helicobacter winghamensis ATCC BAA-430: 7 reactions and 7 genes.

- N-acetyl-D-mannosamine + H2O + Phosphoenolpyruvate => N-acetylneuraminate + phosphate in the cytosol. N-acetylneuraminate synthase, encoded by 556267.4.peg.1.
- N-acetylneuraminate + CTP => CMP-N-acetyl-beta-neuraminate(2-) + Diphosphate in the cytosol. CMP Sialic Acid Synthase, encoded by 556267.4.peg.618.
- D-Fructose 6-phosphate + L-glutamine => D-Glucosamine 6-phosphate + L-glutamate(1-) in the cytosol. Glutamine-Fructose-6-Phosphate Transaminase (EC 2.6.1.16), encoded by 556267.4.peg.485.
- N-Acetyl-D-glucosamine 1-phosphate + H+ + UTP => Diphosphate + UDP-N-acetyl-alpha-D-glucosamine(2-) in the cytosol. UDP-N-Acetylglucosamine Diphosphorylase (EC 2.7.7.23), encoded by 556267.4.peg.1005.
- UDP-N-acetyl-alpha-D-glucosamine(2-) <=> UDP-N-acetyl-D-galactosamine(2-) in the cytosol. UDP-N-Acetylglucosamine 4-Epimerase (EC 5.1.3.2, 5.1.3.7), encoded by 556267.4.peg.484.
- (R)-3-Hydroxytetradecanoyl-[acyl-carrier protein] + UDP-N-acetyl-alpha-D-glucosamine(2-) <=> acyl carrier protein + UDP-3-O-(3-hydroxytetradecanoyl)-N-acetylglucosamine in the cytosol. UDP-N-acetylglucosamine acyltransferase (EC 2.3.1.129), encoded by 556267.4.peg.900.
- Phosphoenolpyruvate + UDP-N-acetyl-alpha-D-glucosamine(2-) <=> phosphate + UDP-N-acetyl-3-O-(1-carboxyvinyl)-D-glucosamine in the cytosol. UDP-N-acetylglucosamine 1-carboxyvinyltransferase (EC 2.5.1.7), encoded by 556267.4.peg.786.

Subsystem: Aminosugar metabolism